One subsystem of combined_model (LewisLabUCSD/celegans_reconciliation), a genome-scale metabolic model of an organism or community that the file does not name: 13 reactions and 17 genes.

reaction | equation | compartment | EC | gene rule | PMID
ATP:D-mannose 6-phosphotransferase | ATP + D-Mannose → ADP + H+ + D-Mannose 6-phosphate | cytosol | - | F14B4.2 or H25P06.1 or Y77E11A.1 | -
D-mannose-6-phosphate aldose-ketose-isomerase | D-Mannose 6-phosphate ⇌ D-Fructose 6-phosphate | cytosol | - | C05C8.7 or ZK632.4 | -
ATP:D-fructose-6-phosphate 2-phosphotransferase | D-Fructose 6-phosphate + ATP → ADP + H+ + D-Fructose 2,6-bisphosphate | cytosol | - | pfkb-1.2 or pfkb-1.1 | -
D-Fructose-2,6-bisphosphate 2-phosphohydrolase | H2O + D-Fructose 2,6-bisphosphate → D-Fructose 6-phosphate + Phosphate | cytosol | - | pfkb-1.1 or pfkb-1.2 | -
D-mannose 6-phosphate 1,6-phosphomutase | D-Mannose 1-phosphate ⇌ D-Mannose 6-phosphate | cytosol | - | F52B11.2 | -
D-sorbitol reductase | H+ + NADPH + D-Glucose ⇌ NADP+ + D-Sorbitol | cytosol | - | Y39G8B.1 | -
D-sorbitol dehydrogenase | NAD+ + D-Sorbitol ⇌ H+ + NADH + D-Fructose | cytosol | - | R04B5.5 or R04B5.6 | -
ATP:D-fructose 6-phosphotransferase | ATP + D-Fructose → D-Fructose 6-phosphate + ADP + H+ | cytosol | - | F14B4.2 or H25P06.1 or Y77E11A.1 | -
GTP:alpha-D-mannose-1-phosphate guanylyltransferase | H+ + GTP + D-Mannose 1-phosphate ⇌ Diphosphate + GDP-D-mannose | cytosol | - | tag-335 or Y47D9A.1 | -
GDP-mannose 4,6-hydro-lyase (GDP-4-dehydro-6-deoxy-D-mannose-forming) | GDP-D-mannose → H2O + GDP-4-dehydro-6-deoxy-D-mannose | cytosol | - | bre-1 or gmd-2 | -
GDP-L-fucose:NADP+ 4-oxidoreductase (3,5-epimerizing) | H+ + NADPH + GDP-4-dehydro-6-deoxy-D-mannose ⇌ NADP+ + GDP-L-fucose | cytosol | - | ger-1 | -
GDP:alpha-D-glucose 1-phosphate guanylyltransferase | Phosphate + GDP-D-glucose ⇌ D-Glucose 1-phosphate + H+ + GDP | cytosol | - | mcp-1 | -
GTP:alpha-D-glucose-1-phosphate guanylyltransferase | D-Glucose 1-phosphate + H+ + GTP ⇌ Diphosphate + GDP-D-glucose | cytosol | - | tag-335 or Y47D9A.1 | -

Subsystem: Fructose and mannose metabolism